Nucleotide excision repair - Burkholderia cenocepacia HI2424
KEGG pathway bch03420
Organism: Burkholderia cenocepacia HI2424 (Prokaryotes > Bacteria > Betaproteobacteria > Burkholderia)
The steps and any description are KEGG's general ones. This genome's genes are matched to them by orthology.
Class: Genetic Information Processing > Replication and repair

Genes
Bcen2424_1944: transcription-repair coupling factor [K03723; EC 5.6.2.4]
Bcen2424_5972: UvrA family protein [K03701]
Bcen2424_2779: Excinuclease ABC subunit
Bcen2424_2210: Excinuclease ABC subunit
Bcen2424_1143: Excinuclease ABC subunit
